One subsystem of bigg_iLJ478-sbml3 (dengxiao01/model_contorl), a genome-scale metabolic model of Thermotoga maritima MSB8: 2 reactions.
The model file names no subsystems; reactions are grouped by the subsystem or pathway that their identifiers have in BiGG, VMH, KEGG or MetaCyc, so a group may be only a fragment of its pathway.

Boundary reactions, extracellular region, leaves the system: alpha-maltotriose.
Boundary reactions, extracellular region, both ways: D-maltose.

Subsystem: Transport, Lysosomal